EMBL GEMs Brachybacterium paraconglomeratum LC44: Alanine and Aspartate Metabolism
Organism: Brachybacterium paraconglomeratum LC44
7 reactions and 10 genes.
The model file names no subsystems; reactions are grouped by the subsystem or pathway that their identifiers have in BiGG, VMH, KEGG or MetaCyc, so a group may be only a fragment of its pathway.

1. Alanine racemase (ALAR), EC 5.1.1.1
   L-Alanine ⇌ D-Alanine  (cytosol)
   Genes: WP_010550268.1

2. L-alanine transaminase (ALATA_L), EC 2.6.1.2
   2-Oxoglutarate + L-Alanine ⇌ L-Glutamate + Pyruvate  (cytosol)
   Genes: DS079_RS03150 or WP_010550111.1

3. Aspartate transaminase (ASPTA), EC 2.6.1.1
   2-Oxoglutarate + L-Aspartate ⇌ L-Glutamate + Oxaloacetate  (cytosol)
   Genes: DS079_RS03150 or DS079_RS07770 or WP_010551279.1 or WP_010551455.1

4. L-asparaginase (ASNN), EC 3.5.1.38
   L-Asparagine + H2O → L-Aspartate + Ammonium  (cytosol)
   Genes: WP_010550770.1

5. Asparagine synthase (glutamine-hydrolysing) (ASNS1), EC 6.3.5.4
   L-Aspartate + ATP + L-Glutamine + H2O → AMP + L-Asparagine + L-Glutamate + H+ + Diphosphate  (cytosol)
   Genes: WP_010551388.1

6. L-aspartate oxidase (ASPO1), EC 1.4.3.2
   L-Aspartate + H2O + O2 → Hydrogen peroxide + Ammonium + Oxaloacetate  (cytosol)
   Genes: WP_010551762.1

7. L-aspartase (ASPT), EC 4.3.1.1
   L-Aspartate → Fumarate + Ammonium  (cytosol)
   Genes: WP_010550358.1

Genes: WP_010550268.1, DS079_RS03150, WP_010550111.1, WP_010550770.1, WP_010551388.1, WP_010551762.1, WP_010550358.1, DS079_RS07770, WP_010551279.1, WP_010551455.1